Lactobacillus rhamnosus strain 186_LRHA (Tjmoutinho/Lactobacillus): Ascorbate and aldarate metabolism
Organism: Lacticaseibacillus rhamnosus
3 reactions and 4 genes.
The model file names no subsystems; reactions are grouped by the subsystem or pathway that their identifiers have in BiGG, VMH, KEGG or MetaCyc, so a group may be only a fragment of its pathway.

reaction | equation | compartment | EC | gene rule | PMID
rxn03887_c: galactarate hydro-lyase (5-dehydro-4-deoxy-D-glucarate-forming) | D-Mucic acid -> H2O + 5-Dehydro-4-deoxy-D-glucarate | cytosol | 4.2.1.42 | 47715__SBML_DOTeSBML_DOT__peg_._1452 | -
rxn07492_c: L-ascorbate 6-phosphate lactonase | H2O + L-Ascorbate 6-phosphate -> 3-keto-L-gulonate-6-phosphate | cytosol | 3.1.1.- | 47715__SBML_DOTeSBML_DOT__peg_._1299 or 47715__SBML_DOTeSBML_DOT__peg_._1651 | -
rxn07493_c: rxn07493 | Phosphate + H+ + GDP-L-galactose <-> GDP + L-Galactose 1-phosphate | cytosol | 2.7.7.-, 2.7.7.69 | 47715__SBML_DOTeSBML_DOT__peg_._1002 | -

Genes: 47715__SBML_DOTeSBML_DOT__peg_._1452, 47715__SBML_DOTeSBML_DOT__peg_._1299, 47715__SBML_DOTeSBML_DOT__peg_._1651, 47715__SBML_DOTeSBML_DOT__peg_._1002